One subsystem of 1224745.3 (emmamglass/PATHGENN), a genome-scale metabolic model of Clostridioides difficile BJ08: 8 reactions and 16 genes.
The model file names no subsystems; reactions are grouped by the subsystem or pathway that their identifiers have in BiGG, VMH, KEGG or MetaCyc, so a group may be only a fragment of its pathway.
Identifiers like cdf:CD630_28710 are KEGG genes, often of other species, which seem to stand in for this genome's matching genes.

reaction | equation | compartment | EC | gene rule | PMID
D-Altronate Hydro-Lyase (2-Dehydro-3-Deoxy-D-Gluconate-Forming) | D-Altronate => 2-keto-3-deoxygluconate + H2O | cytosol | 4.2.1.7 | cdf:CD630_28710 or cdf:CD630_30030 or cdf:CD630_28720 or cdf:CD630_30020 | -
GALU | UTP + Glucose-1-phosphate <=> UDP-glucose + PPi | cytosol | 2.7.7.9 | cdf:CD630_34880 or cdc:CD196_2556 | -
2-Dehydro-3-Deoxy-D-Pentonate Glycolaldehyde-Lyase (Pyruvate-Forming) | 2-Dehydro-3-deoxy-D-xylonate <=> Pyruvate + Glycolaldehyde | cytosol | 4.1.2.28 | cdf:CD630_30000 or lrs:PX52LOC_00995 | -
2,5-dioxopentanoate:NADP+ 5-oxidoreductase | 2,5-Dioxopentanoate + H2O + NADP <=> NADPH + 2-Oxoglutarate + 2 H+ | cytosol | 1.2.1.26, 1.2.1.3 | cdc:CD196_2070 | -
2,3-cis-polyol(DPN) dehydrogenase (C3-5) | Xylitol + NAD <=> NADH + H+ + D-Lyxulose | cytosol | 1.1.1.9 | cdf:CD630_23240 or cdf:CD630_23230 or cdc:CD196_2134 or cdf:CD630_04900 | -
Xylulokinase | D-Lyxulose + ATP <=> ADP + H+ + D-Xylulose5-phosphate | cytosol | 2.7.1.17 | cdf:CD630_30650 | -
L-ribulose-5-phosphate 4-epimerase | L-ribulose-5-phosphate <=> D-Xylulose5-phosphate | cytosol | 5.1.3.4 | cdf:CD630_22780 | -
D-xylose aldose-ketose-isomerase | alpha-D-Xylose <=> D-Lyxulose | cytosol | 5.3.1.5 | cdf:CD630_30640 | -

Subsystem: Pentose and glucuronate interconversions